Pentose and glucuronate interconversions - Bradyrhizobium sp. CCGE-LA001
KEGG pathway brc00040
Organism: Bradyrhizobium sp. CCGE-LA001 (Prokaryotes > Bacteria > Alphaproteobacteria > Bradyrhizobium)
Derived from the reference map by orthology, which does not show that the pathway is active here.
Only part of this genome's gene assignments is listed here.
Class: Metabolism > Carbohydrate metabolism

Pectin degradation (module M00081, partly present)
1) Pectin => Pectate. Pectin + n H2O <=> n Methanol + Pectate (R02362, EC 3.1.1.11). Catalysed by pectinesterase: BCCGELA001_29020.
2) Pectate => Digalacturonate. Pectate + H2O <=> Digalacturonate + Pectate (R02360, EC 3.2.1.15). Catalysed by polygalacturonase: BCCGELA001_29025.
3) Digalacturonate => D-Galacturonate. Reaction R07413.

Further reactions
  UDP-glucose <=> UDP-glucuronate. UDP-glucose + H2O + 2 NAD+ <=> UDP-glucuronate + 2 NADH + 2 H+ (R00286, EC 1.1.1.22). Catalysed by UDPglucose 6-dehydrogenase: BCCGELA001_03675.
  D-Xylulose <=> D-Xylulose 5-phosphate. ATP + D-Xylulose <=> ADP + D-Xylulose 5-phosphate (R01639, EC 2.7.1.17). Catalysed by xylulokinase: BCCGELA001_14870, BCCGELA001_34035.
  D-Glucose 1-phosphate => UDP-glucose. UTP + D-Glucose 1-phosphate <=> Diphosphate + UDP-glucose (R00289, EC 2.7.7.9). Catalysed by UTP--glucose-1-phosphate uridylyltransferase: BCCGELA001_32420.
  D-Fructuronate <=> D-Mannonate. D-Mannonate + NAD+ <=> D-Fructuronate + NADH + H+ (R02454, EC 1.1.1.57). Catalysed by fructuronate reductase: BCCGELA001_08975.
  D-Mannonate <=> 2-Dehydro-3-deoxy-D-gluconate. D-Mannonate <=> 2-Dehydro-3-deoxy-D-gluconate + H2O (R05606, EC 4.2.1.8). Catalysed by mannonate dehydratase: BCCGELA001_09005.
  D-Xylose => D-Xylonolactone. D-Xylose + NAD+ <=> D-Xylonolactone + NADH + H+ (R01429, EC 1.1.1.175). Catalysed by D-xylose 1-dehydrogenase: BCCGELA001_20525.
  D-Xylonate <=> 2-Dehydro-3-deoxy-D-xylonate. D-Xylonate <=> 2-Dehydro-3-deoxy-D-xylonate + H2O (R02429, EC 4.2.1.82). Catalysed by xylonate dehydratase: BCCGELA001_16285.
  D-Xylose <=> D-Xylulose (R01432, EC 5.3.1.5). Catalysed by xylose isomerase: BCCGELA001_34030.
  Pectate => D-Galacturonate. Pectate + H2O <=> D-Galacturonate + Pectate (R01982, EC 3.2.1.15). Catalysed by polygalacturonase: BCCGELA001_29025.
  4-Deoxy-L-threo-hex-4-enopyranuronate <=> 5-Dehydro-4-deoxy-D-glucuronate (R13196, EC 4.2.99.25). Catalysed by unsaturated pyranuronate lyase: BCCGELA001_03200.
  2-Dehydro-3-deoxy-D-gluconate <=> (4S)-4,6-Dihydroxy-2,5-dioxohexanoate. 2-Dehydro-3-deoxy-D-gluconate + NAD+ <=> (4S)-4,6-Dihydroxy-2,5-dioxohexanoate + NADH + H+ (R01542, EC 1.1.1.127). Catalysed by 2-dehydro-3-deoxy-D-gluconate 5-dehydrogenase: BCCGELA001_18165.
  D-Ribulose 5-phosphate <=> D-Xylulose 5-phosphate (R01529, EC 5.1.3.1). Catalysed by ribulose-phosphate 3-epimerase: BCCGELA001_11215, BCCGELA001_24195.
  D-Ribulose <=> D-Ribulose 5-phosphate. ATP + D-Ribulose <=> ADP + D-Ribulose 5-phosphate (R01526, EC 2.7.1.47). Catalysed by D-ribulokinase: BCCGELA001_14510.
  D-Ribulose 1-phosphate <=> Glycerone phosphate + Glycolaldehyde (R12696, EC 4.1.2.17). Catalysed by L-fuculose-phosphate aldolase: BCCGELA001_26465.
